One subsystem of Path2Models BMID000000142069, a genome-scale metabolic model of Mycobacterium indicus pranii MTCC 9506: 4 reactions and 2 genes.
The model assigns no subsystems; reactions are grouped by the KEGG pathway of their KEGG reaction, so a group may be only a fragment of its pathway. Arrows are two-way because the pipeline did not curate directions.

- 2 5'-deoxyadenosine + 2 L-methionine zwitterion + a [lipoyl-carrier protein] N6-lipoyl-L-lysine <=> 2 S-adenosyl-L-methionine + Protein N6-(octanoyl)lysine + 2 a sulfur acceptor in the intracellular. protein N6-(octanoyl)lysine:sulfur sulfurtransferase (EC 2.8.1.8), encoded by MIP_03144.
- apoprotein + octanoyl-[acyl-carrier protein] <=> Protein N6-(octanoyl)lysine + holo-[acyl-carrier protein] in the intracellular. octanoyl-[acp]:protein N6-octanoyltransferase (EC 2.3.1.181), encoded by MIP_03143.
- holo-[acyl-carrier protein] + a [lipoyl-carrier protein] N6-lipoyl-L-lysine <=> Lipoyl-[acp] + apoprotein in the intracellular. lipoyl-[acp]:protein N6-lipoyltransferase (EC 2.3.1.181), encoded by MIP_03143.
- 2 5'-deoxyadenosine + 2 L-methionine zwitterion + Lipoyl-[acp] <=> 2 S-adenosyl-L-methionine + 2 a sulfur acceptor + octanoyl-[acyl-carrier protein] in the intracellular. octanoyl-[acp]:sulfur sulfurtransferase (EC 2.8.1.8), encoded by MIP_03144.

Subsystem: Lipoic acid metabolism